iST807 (jplfaria/play): Citric Acid Cycle
Organism: Methanosarcina acetivorans C2A
6 reactions and 8 genes.
The model file names no subsystems; reactions are grouped by the subsystem or pathway that their identifiers have in BiGG, VMH, KEGG or MetaCyc, so a group may be only a fragment of its pathway.

1. Aconitase (half-reaction A, Citrate hydro-lyase), EC 4.2.1.3
   cit <=> acon-C + h2o  (cytoplasm)
   Genes: acnA

2. Aconitase (half-reaction B, Isocitrate hydro-lyase), EC 4.2.1.3
   icit <=> acon-C + h2o  (cytoplasm)
   Genes: acnA

3. Citrate synthase, EC 2.3.3.1, 2.3.3.16, 2.3.3.3
   coa + cit + h <=> accoa + h2o + oaa  (cytoplasm)
   Genes: MA_RS01330

4. Malate dehydrogenase, EC 1.1.1.299, 1.1.1.37
   nad + mal-L <=> h + oaa + nadh  (cytoplasm)
   Genes: mdh

5. Fumarase, EC 4.2.1.2
   mal-L <=> fum + h2o  (cytoplasm)
   Genes: fumC or (MA_RS12985 and MA_RS12990)

6. OORr
   coa + 2 fdox + akg <=> co2 + succoa + 2 fdred + h  (cytoplasm)
   Genes: MA_RS16080 and MA_RS16085